One subsystem of bacc_sp_cf (Porthmeus/MeMoMe), a genome-scale metabolic model of an organism or community that the file does not name: 8 reactions.

Boundary reactions, extracellular space, enters the system: NH3; H2S; Sulfate; O2; Cl-.

Boundary reactions, extracellular space, both ways: H2O.

Boundary reactions, extracellular space, leaves the system: CO2; H2.

Subsystem: (96) Exchange Reaction- Inorganics